One subsystem of AGORA2 Staphylococcus epidermidis NIH04003, a genome-scale metabolic model of Staphylococcus epidermidis NIH04003, version 2.01: 13 reactions and 19 genes.

reaction | equation | compartment | EC | gene rule | PMID
ATP phosphoribosyltransferase | ATP + 5-Phospho-alpha-D-ribose 1-diphosphate → Diphosphate + 1-(5-Phosphoribosyl)-ATP | cytosol | 2.4.2.17 | 1155132.3.1716_1.peg or 1155132.3.1717_2.peg | -
phosphoribosyl-ATP pyrophosphatase | Water + 1-(5-Phosphoribosyl)-ATP → proton + Diphosphate + 1-(5-Phosphoribosyl)-AMP | cytosol | 3.6.1.31 | 1155132.3.1710_5_4.peg | -
phosphoribosyl-AMP cyclohydrolase | Water + 1-(5-Phosphoribosyl)-AMP → 1-(5-Phosphoribosyl)-5-[(5-phosphoribosylamino)methylideneamino]imidazole-4-carboxamide | cytosol | 3.5.4.19 | 1155132.3.1710_5_4.peg | -
1-(5-phosphoribosyl)-5-[(5-phosphoribosylamino)methylideneamino)imidazole-4-carboxamide isomerase | 1-(5-Phosphoribosyl)-5-[(5-phosphoribosylamino)methylideneamino]imidazole-4-carboxamide ⇌ 5-[(5-phospho-1-deoxyribulos-1-ylamino)methylideneamino]-1-(5-phosphoribosyl)imidazole-4-carboxamide | cytosol | 5.3.1.16 | 1155132.3.1712_6.peg | -
Imidazole-glycerol-3-phosphate synthase | L-glutamine + 5-[(5-phospho-1-deoxyribulos-1-ylamino)methylideneamino]-1-(5-phosphoribosyl)imidazole-4-carboxamide → 5-Amino-1-(5-Phospho-D-ribosyl)imidazole-4-carboxamide + D-erythro-1-(Imidazol-4-yl)glycerol 3-phosphate + L-glutamate + proton | cytosol | 2.4.2.- | 1155132.3.1713_7.peg | -
imidazoleglycerol-phosphate dehydratase | D-erythro-1-(Imidazol-4-yl)glycerol 3-phosphate → Water + 3-(Imidazol-4-yl)-2-oxopropyl phosphate | cytosol | 4.2.1.19 | 1155132.3.1714_8.peg | -
formimidoylglutamase | N-Formimidoyl-L-glutamate + Water + proton → Formamide + L-glutamate | cytosol | 3.5.3.8 | HMPREF1387_RS04845 or HMPREF1387_RS09215 | -
histidinol dehydrogenase | Water + L-Histidinol + 2 Nicotinamide adenine dinucleotide → 3 proton + L-histidine + 2 Nicotinamide adenine dinucleotide - reduced | cytosol | 1.1.1.23 | 1155132.3.1715_15.peg | -
L-histidinol:NAD+ oxidoreductase | L-Histidinol + Nicotinamide adenine dinucleotide ⇌ proton + L-Histidinal + Nicotinamide adenine dinucleotide - reduced | cytosol | - | (WP_002456762.1 or HMPREF1387_RS03105) or (HMPREF1387_RS03105 or WP_002456762.1) | -
L-histidinal:NAD+ oxidoreductase | Water + L-Histidinal + Nicotinamide adenine dinucleotide → 2 proton + L-histidine + Nicotinamide adenine dinucleotide - reduced | cytosol | - | (HMPREF1387_RS03105 or WP_002456762.1) or (WP_002456762.1 or HMPREF1387_RS03105) | -
Imidazole Acetaldeyde Dehydrogenase | Water + imidazole-4-acetaldehyde + Nicotinamide adenine dinucleotide → 2 proton + imidazol-4-ylacetate + Nicotinamide adenine dinucleotide - reduced | cytosol | 1.2.1.3 | WP_002456688.1 or EQW00_RS04705 or HMPREF1387_RS00575 or EQW00_RS04095 or HMPREF1387_RS01140 or WP_002469543.1 | -
iad[c] amidohydrolase | Water + Indole-3-acetamide → indole-3-acetate + Ammonium | cytosol | 3.5.1.4 | HMPREF1387_RS01005 | -
N-Formyl-L-aspartate amidohydrolase | Water + N-Formyl-L-aspartate ⇌ L-aspartate + Formate | cytosol | - | HMPREF1387_RS01150 | -

Genes: 1155132.3.1716_1.peg, 1155132.3.1717_2.peg, HMPREF1387_RS04845, HMPREF1387_RS09215, 1155132.3.1715_15.peg, WP_002456762.1, HMPREF1387_RS03105, 1155132.3.1713_7.peg, 1155132.3.1714_8.peg, WP_002456688.1, EQW00_RS04705, HMPREF1387_RS00575, EQW00_RS04095, HMPREF1387_RS01140, WP_002469543.1, HMPREF1387_RS01005, HMPREF1387_RS01150, 1155132.3.1710_5_4.peg, 1155132.3.1712_6.peg

Subsystem: Histidine metabolism